# Metabolic pathways - Ralstonia pickettii 12D (part 8 of 10)
KEGG pathway rpf01100
Organism: Ralstonia pickettii 12D (Prokaryotes > Bacteria > Betaproteobacteria > Ralstonia)
Derived from the reference map by orthology, which does not show that the pathway is active here.

[Further reactions]
  L-Phenylalanine <=> 2-Phenylacetamide. L-Phenylalanine + Oxygen <=> 2-Phenylacetamide + CO2 (R00698, EC 1.11.1.21). Catalysed by catalase-peroxidase: Rpic12D_2510.
  L-Phenylalanine <=> L-Tyrosine. Tetrahydrobiopterin + L-Phenylalanine + Oxygen <=> Dihydrobiopterin + L-Tyrosine + H2O (R01795, EC 1.14.16.1). Catalysed by phenylalanine-4-hydroxylase: Rpic12D_3225.
  4-Coumaryl alcohol <=> p-Hydroxyphenyl lignin (R04007, EC 1.11.1.21). Catalysed by catalase-peroxidase: Rpic12D_2510.
  Coniferyl alcohol <=> Guaiacyl lignin (R02596, EC 1.11.1.21). Catalysed by catalase-peroxidase: Rpic12D_2510.
  Sinapyl alcohol <=> Syringyl lignin (R03919, EC 1.11.1.21). Catalysed by catalase-peroxidase: Rpic12D_2510.
  Itaconate <=> Itaconyl-CoA. ATP + Itaconate + CoA <=> ADP + Orthophosphate + Itaconyl-CoA (R02404, EC 6.2.1.5). Catalysed by succinyl-CoA synthetase alpha subunit: Rpic12D_0459; succinyl-CoA synthetase beta subunit: Rpic12D_0458.
  Glycerone phosphate <=> Methylglyoxal. Glycerone phosphate <=> Methylglyoxal + Orthophosphate (R01016, EC 4.2.3.3). Catalysed by methylglyoxal synthase: Rpic12D_1982.
  GTP <=> Guanosine 3'-diphosphate 5'-triphosphate. ATP + GTP <=> AMP + Guanosine 3'-diphosphate 5'-triphosphate (R00429, EC 2.7.6.5). Catalysed by GTP pyrophosphokinase: Rpic12D_1648; GTP diphosphokinase / guanosine-3',5'-bis(diphosphate) 3'-diphosphatase: Rpic12D_1953.
  Guanosine 3'-diphosphate 5'-triphosphate <=> Guanosine 3',5'-bis(diphosphate). Guanosine 3'-diphosphate 5'-triphosphate + H2O <=> Guanosine 3',5'-bis(diphosphate) + Orthophosphate (R03409, EC 3.6.1.11, 3.6.1.40). Catalysed by exopolyphosphatase / guanosine-5'-triphosphate,3'-diphosphate pyrophosphatase: Rpic12D_1710.
  Guanosine 3',5'-bis(diphosphate) <=> GDP. Guanosine 3',5'-bis(diphosphate) + H2O <=> GDP + Diphosphate (R00336, EC 3.1.7.2). Catalysed by GTP diphosphokinase / guanosine-3',5'-bis(diphosphate) 3'-diphosphatase: Rpic12D_1953.
  GDP <=> GTP. GTP + Pyruvate <=> GDP + Phosphoenolpyruvate (R00430, EC 2.7.1.40). Catalysed by pyruvate kinase: Rpic12D_0479, Rpic12D_3155.
  Guanine <=> GMP. GMP + Diphosphate <=> Guanine + 5-Phospho-alpha-D-ribose 1-diphosphate (R01229, EC 2.4.2.8). Catalysed by hypoxanthine phosphoribosyltransferase: Rpic12D_2647.
  Xanthine <=> Xanthosine 5'-phosphate. Xanthosine 5'-phosphate + Diphosphate <=> Xanthine + 5-Phospho-alpha-D-ribose 1-diphosphate (R02142, EC 2.4.2.8). Catalysed by hypoxanthine phosphoribosyltransferase: Rpic12D_2647.
  Xanthosine 5'-phosphate <=> Xanthosine. Xanthosine 5'-phosphate + H2O <=> Xanthosine + Orthophosphate (R02719, EC 3.1.3.5). Catalysed by 5'/3'-nucleotidase: Rpic12D_1140.
  Xanthosine <=> Xanthine. Xanthosine + Orthophosphate <=> Xanthine + alpha-D-Ribose 1-phosphate (R02297, EC 2.4.2.1). Catalysed by purine/pyrimidine-nucleoside phosphorylase: Rpic12D_2422.
  dGTP <=> dGMP. dGTP + H2O <=> dGMP + Diphosphate (R01855, EC 3.6.1.-). Catalysed by XTP/dITP diphosphohydrolase: Rpic12D_1961.
  dGTP <=> Deoxyguanosine. dGTP + H2O <=> Deoxyguanosine + Triphosphate (R01856, EC 3.1.5.1). Catalysed by dGTPase: Rpic12D_2899.
  Deoxyguanosine <=> dGMP. dGMP + H2O <=> Deoxyguanosine + Orthophosphate (R01968, EC 3.1.3.5). Catalysed by 5'/3'-nucleotidase: Rpic12D_1140.
  GTP <=> dGTP. GTP + Formate <=> dGTP + CO2 + H2O (R11633, EC 1.1.98.6). Catalysed by ribonucleoside-triphosphate reductase (formate): Rpic12D_1782, Rpic12D_3580.
  Dihydrofolate <=> Folate. Dihydrofolate + NAD+ <=> Folate + NADH + H+ (R02235, EC 1.5.1.3). Catalysed by dihydrofolate reductase: Rpic12D_0888.
  Folate <=> Tetrahydrofolate. Tetrahydrofolate + 2 NAD+ <=> Folate + 2 NADH + 2 H+ (R00937, EC 1.5.1.3). Catalysed by dihydrofolate reductase: Rpic12D_0888.
  Tetrahydrofolate <=> 10-Formyltetrahydrofolate. 10-Formyltetrahydrofolate + H2O <=> Formate + Tetrahydrofolate (R00944, EC 3.5.1.10). Catalysed by formyltetrahydrofolate deformylase: Rpic12D_1752.
  Folinic acid <=> 5,10-Methenyltetrahydrofolate. ATP + Folinic acid + H+ <=> ADP + Orthophosphate + 5,10-Methenyltetrahydrofolate (R02301, EC 6.3.3.2). Catalysed by 5-formyltetrahydrofolate cyclo-ligase: Rpic12D_3338.
  Tetrahydrofolate <=> 10-Formyltetrahydrofolate. L-Methionyl-tRNA + 10-Formyltetrahydrofolate <=> Tetrahydrofolate + N-Formylmethionyl-tRNA (R03940, EC 2.1.2.9). Catalysed by methionyl-tRNA formyltransferase: Rpic12D_1256, Rpic12D_3354.
  Tetrahydrofolate <=> 5,10-Methenyltetrahydrofolate. 5'-Phosphoribosylglycinamide + 5,10-Methenyltetrahydrofolate + H2O <=> 5'-Phosphoribosyl-N-formylglycinamide + Tetrahydrofolate (R04326, EC 2.1.2.2). Catalysed by phosphoribosylglycinamide formyltransferase 1: Rpic12D_2333.
  Folate <=> Tetrahydrofolate. Tetrahydrofolate + 2 NADP+ <=> Folate + 2 NADPH + 2 H+ (R00940, EC 1.5.1.3). Catalysed by dihydrofolate reductase: Rpic12D_0888.
  Dihydrofolate <=> Folate. Dihydrofolate + NADP+ <=> Folate + NADPH + H+ (R02236, EC 1.5.1.3). Catalysed by dihydrofolate reductase: Rpic12D_0888.
  L-Methionine <=> Methanethiol. O-Acetyl-L-homoserine + Methanethiol <=> L-Methionine + Acetate (R00651, EC 2.5.1.49). Catalysed by O-acetylhomoserine (thiol)-lyase: Rpic12D_1661, Rpic12D_3800.
  Thiosulfate <=> Sulfite. Thiosulfate + Cyanide ion <=> Sulfite + Thiocyanate (R01931, EC 2.8.1.1). Catalysed by thiosulfate/3-mercaptopyruvate sulfurtransferase: Rpic12D_2038.
  P1,P4-Bis(5'-adenosyl)tetraphosphate <=> ADP. P1,P4-Bis(5'-adenosyl)tetraphosphate + H2O <=> 2 ADP (R00125, EC 3.6.1.41). Catalysed by bis(5'-nucleosyl)-tetraphosphatase (symmetrical): Rpic12D_0573.
  AMP <=> Adenine. AMP + H2O <=> Adenine + D-Ribose 5-phosphate (R00182, EC 3.2.2.4). Catalysed by AMP nucleosidase: Rpic12D_4036.
  AMP <=> Adenosine. ATP + Adenosine <=> ADP + AMP (R00185, EC 2.7.1.20). Catalysed by adenosine kinase: Rpic12D_2626.
  Adenosine <=> Adenine. Adenosine + Orthophosphate <=> Adenine + alpha-D-Ribose 1-phosphate (R01561, EC 2.4.2.1). Catalysed by purine-nucleoside/S-methyl-5'-thioadenosine phosphorylase / adenosine deaminase: Rpic12D_1590; purine/pyrimidine-nucleoside phosphorylase: Rpic12D_2422.
  AMP <=> Adenine. AMP + Diphosphate <=> Adenine + 5-Phospho-alpha-D-ribose 1-diphosphate (R00190, EC 2.4.2.7). Catalysed by adenine phosphoribosyltransferase: Rpic12D_0299.
  3',5'-Cyclic AMP <=> AMP. 3',5'-Cyclic AMP + H2O <=> AMP (R00191, EC 3.1.4.53). Catalysed by 3',5'-cyclic-AMP phosphodiesterase: Rpic12D_1455.
  dATP <=> dADP. dATP + Pyruvate <=> dADP + Phosphoenolpyruvate (R01138, EC 2.7.1.40). Catalysed by pyruvate kinase: Rpic12D_0479, Rpic12D_3155.
  dADP <=> dAMP. ATP + dAMP <=> ADP + dADP (R01547, EC 2.7.4.3). Catalysed by adenylate kinase: Rpic12D_2404.
  dAMP <=> Deoxyadenosine. dAMP + H2O <=> Deoxyadenosine + Orthophosphate (R02088, EC 3.1.3.5). Catalysed by 5'/3'-nucleotidase: Rpic12D_1140.
  ATP <=> dATP. ATP + Formate <=> dATP + CO2 + H2O (R11634, EC 1.1.98.6). Catalysed by ribonucleoside-triphosphate reductase (formate): Rpic12D_1782, Rpic12D_3580.
  Methanesulfonic acid <=> Sulfite. Methanesulfonic acid + NADH + H+ + Oxygen <=> Formaldehyde + NAD+ + Sulfite + H2O (R09513, EC 1.14.13.111). Catalysed by toluene monooxygenase system ferredoxin subunit: Rpic12D_3558; toluene monooxygenase electron transfer component: Rpic12D_3561.
  Methanesulfonic acid <=> Sulfite. Methanesulfonic acid + Reduced FMN + Oxygen <=> FMN + Sulfite + H2O + Formaldehyde (R10206, EC 1.14.14.34, 1.14.14.5). Catalysed by FMN reductase: Rpic12D_1275; alkanesulfonate monooxygenase: Rpic12D_1278, Rpic12D_4595.
  Cob(I)yrinate a,c diamide <=> Adenosyl cobyrinate a,c diamide. Cob(I)yrinate a,c diamide + ATP <=> Adenosyl cobyrinate a,c diamide + Triphosphate (R05220, EC 2.5.1.17). Catalysed by cob(I)alamin adenosyltransferase: Rpic12D_2493; cob(I)alamin adenosyltransferase: Rpic12D_2206.
  1-(5'-Phosphoribosyl)-5-amino-4-imidazolecarboxamide <=> 5-Amino-4-imidazolecarboxyamide. 1-(5'-Phosphoribosyl)-5-amino-4-imidazolecarboxamide + Diphosphate <=> 5-Amino-4-imidazolecarboxyamide + 5-Phospho-alpha-D-ribose 1-diphosphate (R04378, EC 2.4.2.7). Catalysed by adenine phosphoribosyltransferase: Rpic12D_0299.
  Hypoxanthine <=> Adenine. Adenine + H2O <=> Hypoxanthine + Ammonia (R01244, EC 3.5.4.2). Catalysed by adenine deaminase: Rpic12D_1925.
  IMP <=> Hypoxanthine. IMP + Diphosphate <=> Hypoxanthine + 5-Phospho-alpha-D-ribose 1-diphosphate (R01132, EC 2.4.2.8). Catalysed by hypoxanthine phosphoribosyltransferase: Rpic12D_2647.
  Dimethylallyl diphosphate <=> tRNA containing 6-isopentenyladenosine. Dimethylallyl diphosphate + tRNA adenine <=> Diphosphate + tRNA containing 6-isopentenyladenosine (R01122, EC 2.5.1.75). Catalysed by tRNA dimethylallyltransferase: Rpic12D_2431.
  3-Methyl-2-oxobutanoic acid <=> L-Valine. L-Valine + Pyruvate <=> 3-Methyl-2-oxobutanoic acid + L-Alanine (R01215, EC 2.6.1.66). Catalysed by alanine-synthesizing transaminase: Rpic12D_1262.
  D-Fructose 1-phosphate <=> Glycerone phosphate. D-Fructose 1-phosphate <=> Glycerone phosphate + D-Glyceraldehyde (R02568, EC 4.1.2.13). Catalysed by fructose-bisphosphate aldolase, class II: Rpic12D_0480.
  D-Fructose 1-phosphate <=> D-Fructose 1,6-bisphosphate. ATP + D-Fructose 1-phosphate <=> ADP + D-Fructose 1,6-bisphosphate (R13203, EC 2.7.1.56). Catalysed by 1-phosphofructokinase: Rpic12D_2744.
  D-Mannose <=> D-Mannose 6-phosphate. Protein N(pi)-phospho-L-histidine + D-Mannose <=> Protein histidine + D-Mannose 6-phosphate (R02630, EC 2.7.1.191). Catalysed by mannose PTS system EIIA component: Rpic12D_0221.
  D-Fructose <=> D-Fructose 1-phosphate. Protein N(pi)-phospho-L-histidine + D-Fructose <=> Protein histidine + D-Fructose 1-phosphate (R03232, EC 2.7.1.202). Catalysed by fructose PTS system EIIBC or EIIC component: Rpic12D_2745.
  alpha-D-Glucose <=> beta-D-Glucose (R01602, EC 5.1.3.3). Catalysed by aldose 1-epimerase: Rpic12D_1015, Rpic12D_2583, Rpic12D_4184.
  beta-D-Glucose <=> beta-D-Glucose 6-phosphate. ATP + beta-D-Glucose <=> ADP + beta-D-Glucose 6-phosphate (R01600, EC 2.7.1.2). Catalysed by glucokinase: Rpic12D_3788.
  CTP <=> CMP. CTP + H2O <=> CMP + Diphosphate (R00515, EC 3.6.1.-). Catalysed by nucleoside triphosphate pyrophosphatase: Rpic12D_1994.
  CMP <=> Cytidine. CMP + H2O <=> Cytidine + Orthophosphate (R00511, EC 3.1.3.5). Catalysed by 5'/3'-nucleotidase: Rpic12D_1140.
  Cytidine <=> Cytosine. Cytidine + Orthophosphate <=> Cytosine + alpha-D-Ribose 1-phosphate (R02296, EC 2.4.2.2). Catalysed by purine/pyrimidine-nucleoside phosphorylase: Rpic12D_2422.
  CDP <=> CMP. ATP + CMP <=> ADP + CDP (R00512, EC 2.7.4.25). Catalysed by CMP/dCMP kinase: Rpic12D_0849.
  dCTP <=> dUTP. dCTP + H2O <=> dUTP + Ammonia (R02325, EC 3.5.4.13). Catalysed by dCTP deaminase: Rpic12D_2175.
  dUDP <=> dUMP. ATP + dUMP <=> ADP + dUDP (R02098, EC 2.7.4.9). Catalysed by dTMP kinase: Rpic12D_1466.
  dUTP <=> UTP. UTP + Formate <=> dUTP + CO2 + H2O (R11635, EC 1.1.98.6). Catalysed by ribonucleoside-triphosphate reductase (formate): Rpic12D_1782, Rpic12D_3580.
  CTP <=> dCTP. CTP + Formate <=> dCTP + CO2 + H2O (R11636, EC 1.1.98.6). Catalysed by ribonucleoside-triphosphate reductase (formate): Rpic12D_1782, Rpic12D_3580.
  D-Lysine <=> 6-Amino-2-oxohexanoate. D-Lysine + 2-Oxo acid <=> 6-Amino-2-oxohexanoate + D-Amino acid (R02851, EC 2.6.1.21). Catalysed by D-alanine transaminase: Rpic12D_4653.
  L-Pipecolate <=> Delta1-Piperideine-2-carboxylate. L-Pipecolate + NAD+ <=> Delta1-Piperideine-2-carboxylate + NADH + H+ (R02201, EC 1.5.1.1). Catalysed by 1-piperideine-2-carboxylate/1-pyrroline-2-carboxylate reductase [NAD(P)H]: Rpic12D_3222.
  L-Serine <=> Dehydroalanine. L-Serine <=> Dehydroalanine + H2O (R00590, EC 4.3.1.17). Catalysed by L-serine dehydratase: Rpic12D_3164.
  L-Serine <=> 5,10-Methylenetetrahydromethanopterin. L-Serine + 5,6,7,8-Tetrahydromethanopterin <=> 5,10-Methylenetetrahydromethanopterin + Glycine + H2O (R09099, EC 2.1.2.1). Catalysed by glycine hydroxymethyltransferase: Rpic12D_0722.
  D-Glycerate <=> 2-Hydroxy-3-oxopropanoate. D-Glycerate + NAD+ <=> 2-Hydroxy-3-oxopropanoate + NADH + H+ (R01745, EC 1.1.1.60). Catalysed by 2-hydroxy-3-oxopropionate reductase: Rpic12D_2233, Rpic12D_3153, Rpic12D_4629.
  D-Glycerate <=> 2-Hydroxy-3-oxopropanoate. D-Glycerate + NADP+ <=> 2-Hydroxy-3-oxopropanoate + NADPH + H+ (R01747, EC 1.1.1.60). Catalysed by 2-hydroxy-3-oxopropionate reductase: Rpic12D_2233, Rpic12D_3153, Rpic12D_4629.
  N-Acetyl-D-glucosamine <=> N-Acetyl-alpha-D-glucosamine 1-phosphate. N-Acetyl-D-glucosamine + ATP <=> N-Acetyl-alpha-D-glucosamine 1-phosphate + ADP (R08968, EC 2.7.1.162, 2.7.1.-). Catalysed by N-acetylmuramate 1-kinase: Rpic12D_0405.
  Chitobiose <=> N-Acetyl-D-glucosamine. Chitobiose + H2O <=> 2 N-Acetyl-D-glucosamine (R00022, EC 3.2.1.52). Catalysed by beta-N-acetylhexosaminidase: Rpic12D_0998.
  Uroporphyrinogen I <=> Coproporphyrinogen I. Uroporphyrinogen I <=> Coproporphyrinogen I + 4 CO2 (R04972, EC 4.1.1.37). Catalysed by uroporphyrinogen decarboxylase: Rpic12D_3174.
  Heme <=> Heme O. Heme + H2O + trans,trans-Farnesyl diphosphate <=> Heme O + Diphosphate (R07411, EC 2.5.1.141). Catalysed by heme o synthase: Rpic12D_0247.
  Heme O <=> Heme A. Heme O + H2O + 2 Acceptor <=> Heme A + 2 Reduced acceptor (R07412, EC 1.17.99.9). Catalysed by heme a synthase: Rpic12D_0246.
  L-Proline <=> 1-Pyrroline-2-carboxylate. L-Proline + NAD+ <=> 1-Pyrroline-2-carboxylate + NADH + H+ (R01246, EC 1.5.1.1). Catalysed by 1-piperideine-2-carboxylate/1-pyrroline-2-carboxylate reductase [NAD(P)H]: Rpic12D_3222.
  L-Proline <=> 1-Pyrroline-2-carboxylate. L-Proline + NADP+ <=> 1-Pyrroline-2-carboxylate + NADPH + H+ (R01249, EC 1.5.1.1). Catalysed by 1-piperideine-2-carboxylate/1-pyrroline-2-carboxylate reductase [NAD(P)H]: Rpic12D_3222.
  L-Proline <=> Hydroxyproline. L-Proline + 2-Oxoglutarate + Oxygen <=> Hydroxyproline + Succinate + CO2 (R01252, EC 1.14.11.2). Catalysed by prolyl 4-hydroxylase: Rpic12D_2649.
  Hydroxyproline <=> L-1-Pyrroline-3-hydroxy-5-carboxylate. Hydroxyproline + NAD+ <=> L-1-Pyrroline-3-hydroxy-5-carboxylate + NADH + H+ (R03291, EC 1.5.1.2). Catalysed by pyrroline-5-carboxylate reductase: Rpic12D_2508.
  Hydroxyproline <=> L-1-Pyrroline-3-hydroxy-5-carboxylate. Hydroxyproline + NADP+ <=> L-1-Pyrroline-3-hydroxy-5-carboxylate + NADPH + H+ (R03293, EC 1.5.1.2). Catalysed by pyrroline-5-carboxylate reductase: Rpic12D_2508.
  alpha-D-Ribose 1-phosphate <=> D-Ribose 5-phosphate (R01057, EC 5.4.2.2). Catalysed by phosphomannomutase / phosphoglucomutase: Rpic12D_0600.
  UMP <=> UTP. UTP + H2O <=> UMP + Diphosphate (R00662, EC 3.6.1.-). Catalysed by nucleoside triphosphate pyrophosphatase: Rpic12D_1994.
  UMP <=> Uridine. UMP + H2O <=> Uridine + Orthophosphate (R00963, EC 3.1.3.5). Catalysed by 5'/3'-nucleotidase: Rpic12D_1140.
  UMP <=> Uracil. UMP + Diphosphate <=> Uracil + 5-Phospho-alpha-D-ribose 1-diphosphate (R00966, EC 2.4.2.9). Catalysed by uracil phosphoribosyltransferase: Rpic12D_1986; pyrimidine operon attenuation protein / uracil phosphoribosyltransferase: Rpic12D_0569.
  Thiamin diphosphate <=> Thiamin monophosphate. Thiamin diphosphate + H2O <=> Thiamin monophosphate + Orthophosphate (R00615, EC 3.6.1.-). Catalysed by ribosome biogenesis GTPase / thiamine phosphate phosphatase: Rpic12D_0882.
  Thiamin diphosphate <=> Thiamin triphosphate. Thiamin diphosphate + ADP <=> Thiamin triphosphate + AMP (R11319, EC 2.7.4.3). Catalysed by adenylate kinase: Rpic12D_2404.
  1-Phosphatidyl-D-myo-inositol <=> Inositol 1-phosphate. 1-Phosphatidyl-D-myo-inositol + H2O <=> Inositol 1-phosphate + 1,2-Diacyl-sn-glycerol (R03332, EC 3.1.4.3). Catalysed by phospholipase C: Rpic12D_0182, Rpic12D_2640, Rpic12D_3537.
  Inositol 1-phosphate <=> myo-Inositol. Inositol 1-phosphate + H2O <=> myo-Inositol + Orthophosphate (R01185, EC 3.1.3.25). Catalysed by myo-inositol-1(or 4)-monophosphatase: Rpic12D_1095.
  Triacylated phosphatidyl-myo-inositol dimannoside <=> Triacylated phosphatidyl-myo-inositol trimannoside. GDP-D-mannose + Triacylated phosphatidyl-myo-inositol dimannoside <=> GDP + Triacylated phosphatidyl-myo-inositol trimannoside (R11994, EC 2.4.1.-). Catalysed by alpha-1,6-mannosyltransferase: Rpic12D_3883.
  Menaquinone <=> Menaquinol. Menaquinone + H+ + NADH <=> Menaquinol + NAD+ (R02964, EC 1.6.5.2). Catalysed by NAD(P)H dehydrogenase (quinone): Rpic12D_4017; NAD(P)H dehydrogenase (quinone): Rpic12D_1665, Rpic12D_2011.
  4-Hydroxybenzoate <=> 4-Hydroxybenzaldehyde. 4-Hydroxybenzaldehyde + NAD+ + H2O <=> 4-Hydroxybenzoate + NADH + H+ (R01293, EC 1.2.1.28). Catalysed by benzaldehyde dehydrogenase (NAD): Rpic12D_1998.
  4-Hydroxybenzoate <=> 3,4-Dihydroxybenzoate. 4-Hydroxybenzoate + Oxygen + NADPH + H+ <=> 3,4-Dihydroxybenzoate + NADP+ + H2O (R01298, EC 1.14.13.2). Catalysed by p-hydroxybenzoate 3-monooxygenase: Rpic12D_2054.
  2-Polyprenyl-6-methoxyphenol <=> 2-Polyprenyl-6-methoxy-1,4-benzoquinone. 2-Polyprenyl-6-methoxyphenol + Oxygen <=> 2-Polyprenyl-6-methoxy-1,4-benzoquinone + H2O (R08773, EC 1.14.13.-). Catalysed by 2-octaprenyl-6-methoxyphenol hydroxylase: Rpic12D_0399.
  2-Polyprenyl-6-methoxy-1,4-benzoquinone <=> 2-Polyprenyl-3-methyl-6-methoxy-1,4-benzoquinone. 2-Polyprenyl-6-methoxy-1,4-benzoquinone + S-Adenosyl-L-methionine <=> 2-Polyprenyl-3-methyl-6-methoxy-1,4-benzoquinone + S-Adenosyl-L-homocysteine (R08774). Catalysed by demethylmenaquinone methyltransferase / 2-methoxy-6-polyprenyl-1,4-benzoquinol methylase: Rpic12D_0348.
  2-Polyprenyl-3-methyl-6-methoxy-1,4-benzoquinone <=> 2-Polyprenyl-3-methyl-5-hydroxy-6-methoxy-1,4-benzoquinone. 2-Polyprenyl-3-methyl-6-methoxy-1,4-benzoquinone + Reduced acceptor + Oxygen <=> 2-Polyprenyl-3-methyl-5-hydroxy-6-methoxy-1,4-benzoquinone + Acceptor + H2O (R08775, EC 1.14.13.-). Catalysed by 3-demethoxyubiquinol 3-hydroxylase: Rpic12D_2734.
  Links Ubiquinol and Ubiquinone. 2 Ubiquinol + Oxygen + 4 H+ <=> 2 Ubiquinone + 2 H2O + 4 H+ (R11325, EC 7.1.1.7). Catalysed by cytochrome bd ubiquinol oxidase subunit I: Rpic12D_4271; cytochrome bd ubiquinol oxidase subunit II: Rpic12D_4270.
  Links Ubiquinol and Ubiquinone. 2 Ubiquinol + Oxygen + 8 H+ <=> 2 Ubiquinone + 2 H2O + 8 H+ (R11335, EC 7.1.1.3). Catalysed by cytochrome o ubiquinol oxidase subunit II: Rpic12D_1548, Rpic12D_2814; cytochrome o ubiquinol oxidase subunit I: Rpic12D_1547, Rpic12D_2813.
  meso-2,6-Diaminoheptanedioate <=> UDP-N-acetylmuramoyl-L-alanyl-gamma-D-glutamyl-meso-2,6-diaminopimelate. ATP + UDP-N-acetylmuramoyl-L-alanyl-D-glutamate + meso-2,6-Diaminoheptanedioate <=> ADP + Orthophosphate + UDP-N-acetylmuramoyl-L-alanyl-gamma-D-glutamyl-meso-2,6-diaminopimelate (R02788, EC 6.3.2.13). Catalysed by UDP-N-acetylmuramoyl-L-alanyl-D-glutamate--2,6-diaminopimelate ligase: Rpic12D_2729.
  UDP-N-acetylmuramoyl-L-alanyl-gamma-D-glutamyl-meso-2,6-diaminopimelate <=> UDP-N-acetylmuramoyl-L-alanyl-D-glutamyl-6-carboxy-L-lysyl-D-alanyl-D-alanine. ATP + UDP-N-acetylmuramoyl-L-alanyl-gamma-D-glutamyl-meso-2,6-diaminopimelate + D-Alanyl-D-alanine <=> ADP + Orthophosphate + UDP-N-acetylmuramoyl-L-alanyl-D-glutamyl-6-carboxy-L-lysyl-D-alanyl-D-alanine (R04617, EC 6.3.2.10). Catalysed by UDP-N-acetylmuramoyl-tripeptide--D-alanyl-D-alanine ligase: Rpic12D_2728.
  UDP-N-acetylmuramoyl-L-alanyl-D-glutamyl-6-carboxy-L-lysyl-D-alanyl-D-alanine <=> Undecaprenyl-diphospho-N-acetylmuramoyl-L-alanyl-D-glutamyl-meso-2,6-diaminopimeloyl-D-alanyl-D-alanine. UDP-N-acetylmuramoyl-L-alanyl-D-glutamyl-6-carboxy-L-lysyl-D-alanyl-D-alanine + di-trans,poly-cis-Undecaprenyl phosphate <=> UMP + Undecaprenyl-diphospho-N-acetylmuramoyl-L-alanyl-D-glutamyl-meso-2,6-diaminopimeloyl-D-alanyl-D-alanine (R05630, EC 2.7.8.13). Catalysed by phospho-N-acetylmuramoyl-pentapeptide-transferase: Rpic12D_2727.
  Undecaprenyl-diphospho-N-acetylmuramoyl-L-alanyl-D-glutamyl-meso-2,6-diaminopimeloyl-D-alanyl-D-alanine <=> Undecaprenyl-diphospho-N-acetylmuramoyl-(N-acetylglucosamine)-L-alanyl-D-glutamyl-meso-2,6-diaminopimeloyl-D-alanyl-D-alanine. Undecaprenyl-diphospho-N-acetylmuramoyl-L-alanyl-D-glutamyl-meso-2,6-diaminopimeloyl-D-alanyl-D-alanine + UDP-N-acetyl-alpha-D-glucosamine <=> Undecaprenyl-diphospho-N-acetylmuramoyl-(N-acetylglucosamine)-L-alanyl-D-glutamyl-meso-2,6-diaminopimeloyl-D-alanyl-D-alanine + UDP (R05032, EC 2.4.1.227). Catalysed by UDP-N-acetylglucosamine--N-acetylmuramyl-(pentapeptide) pyrophosphoryl-undecaprenol N-acetylglucosamine transferase: Rpic12D_2724.
  Sucrose <=> D-Glucose + D-Fructose. Sucrose + H2O <=> D-Fructose + D-Glucose (R00801, EC 3.2.1.20). Catalysed by alpha-glucosidase: Rpic12D_1013.
  UDP-glucose <=> alpha,alpha'-Trehalose 6-phosphate. UDP-glucose + alpha-D-Glucose 6-phosphate <=> UDP + alpha,alpha'-Trehalose 6-phosphate (R02737, EC 2.4.1.15). Catalysed by trehalose 6-phosphate synthase: Rpic12D_4340.
  alpha,alpha'-Trehalose 6-phosphate <=> alpha,alpha-Trehalose. alpha,alpha'-Trehalose 6-phosphate + H2O <=> alpha,alpha-Trehalose + Orthophosphate (R02778, EC 3.1.3.12). Catalysed by trehalose 6-phosphate phosphatase: Rpic12D_4341.
  D-Glucuronolactone <=> D-Glucarate. D-Glucuronolactone + NAD+ + 2 H2O <=> D-Glucarate + NADH + H+ (R02957, EC 1.2.1.3). Catalysed by aldehyde dehydrogenase (NAD+): Rpic12D_1033, Rpic12D_1403, Rpic12D_2161.
  D-Glucarate <=> 5-Dehydro-4-deoxy-D-glucarate. D-Glucarate <=> 5-Dehydro-4-deoxy-D-glucarate + H2O (R02752, EC 4.2.1.40). Catalysed by glucarate dehydratase: Rpic12D_1011, Rpic12D_4583.
  5-Dehydro-4-deoxy-D-glucarate <=> 2,5-Dioxopentanoate. 5-Dehydro-4-deoxy-D-glucarate <=> 2,5-Dioxopentanoate + H2O + CO2 (R02279, EC 4.2.1.41). Catalysed by 5-dehydro-4-deoxyglucarate dehydratase: Rpic12D_4586.
  D-Glucarate <=> 2-Dehydro-3-deoxy-D-glucarate. D-Glucarate <=> 2-Dehydro-3-deoxy-D-glucarate + H2O (R08056, EC 4.2.1.40). Catalysed by glucarate dehydratase: Rpic12D_1011, Rpic12D_4583.
  2-Dehydro-3-deoxy-L-arabinonate <=> 2,5-Dioxopentanoate. 2-Dehydro-3-deoxy-L-arabinonate <=> 2,5-Dioxopentanoate + H2O (R02278, EC 4.2.1.43). Catalysed by 2-keto-3-deoxy-L-arabinonate dehydratase: Rpic12D_2596.
  L-Arabinose <=> L-Arabinono-1,4-lactone. L-Arabinose + NAD+ <=> L-Arabinono-1,4-lactone + NADH + H+ (R01757, EC 1.1.1.376). Catalysed by L-arabinose 1-dehydrogenase: Rpic12D_2597.
  L-Arabinono-1,4-lactone <=> L-Arabinonate. L-Arabinono-1,4-lactone + H2O <=> L-Arabinonate (R02526, EC 3.1.1.15). Catalysed by L-arabinonolactonase: Rpic12D_2584.
  L-Arabinonate <=> 2-Dehydro-3-deoxy-L-arabinonate. L-Arabinonate <=> 2-Dehydro-3-deoxy-L-arabinonate + H2O (R02522, EC 4.2.1.25). Catalysed by L-arabonate dehydrase: Rpic12D_2595.
  L-Arabinose <=> L-Arabinono-1,4-lactone. L-Arabinose + NADP+ <=> L-Arabinono-1,4-lactone + NADPH + H+ (R10787, EC 1.1.1.376). Catalysed by L-arabinose 1-dehydrogenase: Rpic12D_2597.
  Toluate <=> cis-1,2-Dihydroxy-4-methylcyclohexa-3,5-diene-1-carboxylate. Toluate + Oxygen + NADPH + H+ <=> cis-1,2-Dihydroxy-4-methylcyclohexa-3,5-diene-1-carboxylate + NADP+ (R05291, EC 1.14.12.-). Catalysed by benzoate/toluate 1,2-dioxygenase subunit alpha: Rpic12D_1428; benzoate/toluate 1,2-dioxygenase subunit beta: Rpic12D_1429; benzoate/toluate 1,2-dioxygenase reductase component: Rpic12D_1430.
  cis-1,2-Dihydroxy-4-methylcyclohexa-3,5-diene-1-carboxylate <=> 4-Methylcatechol. cis-1,2-Dihydroxy-4-methylcyclohexa-3,5-diene-1-carboxylate + NADP+ <=> 4-Methylcatechol + CO2 + NADPH + H+ (R05293, EC 1.3.1.67). Catalysed by dihydroxycyclohexadiene carboxylate dehydrogenase: Rpic12D_1431.
  Indole-3-acetaldehyde <=> Indole-3-acetate. Indole-3-acetaldehyde + NAD+ + H2O <=> Indole-3-acetate + NADH + H+ (R02678, EC 1.2.1.3). Catalysed by aldehyde dehydrogenase (NAD+): Rpic12D_1033, Rpic12D_1403, Rpic12D_2161.
  (Indol-3-yl)acetamide <=> Indole-3-acetate. (Indol-3-yl)acetamide + H2O <=> Indole-3-acetate + Ammonia (R03096, EC 3.5.1.4). Catalysed by amidase: Rpic12D_1453.
  4-Hydroxybenzoyl-CoA <=> 4-Hydroxybenzoate. 4-Hydroxybenzoyl-CoA + H2O <=> 4-Hydroxybenzoate + CoA (R01301, EC 3.1.2.23). Catalysed by 4-hydroxybenzoyl-CoA thioesterase: Rpic12D_3950.
  Phenylacetyl-CoA <=> Phenylacetic acid. Phenylacetyl-CoA + H2O <=> Phenylacetic acid + CoA (R09840, EC 3.1.2.-). Catalysed by acyl-CoA thioesterase: Rpic12D_2751.
  3-Oxoadipyl-CoA <=> 3-Oxoadipate. Succinyl-CoA + 3-Oxoadipate <=> Succinate + 3-Oxoadipyl-CoA (R02990, EC 2.8.3.6). Catalysed by 3-oxoadipate CoA-transferase, alpha subunit: Rpic12D_2066; 3-oxoadipate CoA-transferase, beta subunit: Rpic12D_2065.
  L-Formylkynurenine <=> Formylanthranilate. L-Formylkynurenine + H2O <=> Formylanthranilate + L-Alanine (R03936, EC 3.7.1.3). Catalysed by kynureninase: Rpic12D_0775.
  Formylanthranilate <=> Anthranilate. Formylanthranilate + H2O <=> Formate + Anthranilate (R00988, EC 3.5.1.9). Catalysed by arylformamidase: Rpic12D_0776.
  Anthranilate <=> L-Kynurenine. L-Kynurenine + H2O <=> Anthranilate + L-Alanine (R00987, EC 3.7.1.3). Catalysed by kynureninase: Rpic12D_0775.
  3-Hydroxyanthranilate <=> Cinnavalininate. 2 3-Hydroxyanthranilate + 4 Oxygen <=> Cinnavalininate + 2 Superoxide + 2 Hydrogen peroxide + 2 H+ (R02670, EC 1.11.1.21). Catalysed by catalase-peroxidase: Rpic12D_2510.
  Nicotinate D-ribonucleotide <=> Nicotinate. Nicotinate D-ribonucleotide + Diphosphate + ADP + Orthophosphate <=> Nicotinate + 5-Phospho-alpha-D-ribose 1-diphosphate + ATP + H2O + H+ (R01724, EC 6.3.4.21). Catalysed by nicotinate phosphoribosyltransferase: Rpic12D_0961, Rpic12D_3577.
  Nicotinate <=> Nicotinamide. Nicotinamide + H2O <=> Nicotinate + Ammonia (R01268, EC 3.5.1.19). Catalysed by nicotinamidase/pyrazinamidase: Rpic12D_1487.
  Nicotinate D-ribonucleotide <=> Nicotinate D-ribonucleoside. Nicotinate D-ribonucleotide + H2O <=> Nicotinate D-ribonucleoside + Orthophosphate (R03346, EC 3.1.3.5). Catalysed by 5'/3'-nucleotidase: Rpic12D_1140.
  NAD+ <=> NADP+. ATP + NAD+ <=> ADP + NADP+ (R00104, EC 2.7.1.23). Catalysed by NAD+ kinase: Rpic12D_2481.
  NAD+ <=> Nicotinamide. NAD+ + Histone N6-acetyl-L-lysine + H2O <=> Nicotinamide + Histone-L-lysine + O-Acetyl-ADP-ribose + H+ (R10633, EC 2.3.1.286). Catalysed by NAD-dependent protein deacetylase/lipoamidase: Rpic12D_1166.
  NAD+ <=> Nicotinamide. NAD+ + Protein N6-acetyl-L-lysine + H2O <=> Nicotinamide + Protein lysine + O-Acetyl-ADP-ribose + H+ (R10634, EC 2.3.1.286). Catalysed by NAD-dependent protein deacetylase/lipoamidase: Rpic12D_1166.
  NAD+ <=> NADP+. NADPH + NAD+ + H+ <=> NADP+ + NADH + H+ (R13176, EC 7.1.1.1). Catalysed by proton-translocating NAD(P)+ transhydrogenase subunit alpha: Rpic12D_2559, Rpic12D_2561; proton-translocating NAD(P)+ transhydrogenase subunit beta: Rpic12D_2562.
  dGDP <=> dGTP. dGTP + Pyruvate <=> dGDP + Phosphoenolpyruvate (R01858, EC 2.7.1.40). Catalysed by pyruvate kinase: Rpic12D_0479, Rpic12D_3155.
  dGDP <=> dGMP. ATP + dGMP <=> ADP + dGDP (R02090, EC 2.7.4.8). Catalysed by guanylate kinase: Rpic12D_1956.
  dCDP <=> dCMP. ATP + dCMP <=> ADP + dCDP (R01665, EC 2.7.4.25). Catalysed by CMP/dCMP kinase: Rpic12D_0849.
